phosphopantothenate biosynthesis II in an organism or community that the file does not name
Subsystem of C_acetobutylicum (DriesClose/Validation-PaRMMoSaHN), a genome-scale metabolic model of an organism or community that the file does not name. It holds 3 reactions and 1 gene.

1. ATP:pantothenate 4'-phosphotransferase, EC 2.7.1.33
   ATP + Pantetheine => H+ + ADP + Phosphopantetheine  (cytosol)
   Genes: BCPNCO_16345

2. ATP:pantothenate 4'-phosphotransferase, EC 2.7.1.33
   ATP + N-Pantothenoylcysteine => H+ + ADP + (R)-4'-Phosphopantothenoyl-L-cysteine  (cytosol)
   Genes: BCPNCO_16345

3. ATP:pantothenate 4'-phosphotransferase, EC 2.7.1.33
   ATP + PAN => H+ + ADP + 4-phosphopantothenate  (cytosol)
   Genes: BCPNCO_16345